One subsystem of Halomonas_elongata_ModelV3 (EnuhBlaise/Halomonas-elongata-Genome-Scale-Model), a genome-scale metabolic model of Halomonas elongata: 5 reactions and 5 genes.
The model file names no subsystems; reactions are grouped by the subsystem or pathway that their identifiers have in BiGG, VMH, KEGG or MetaCyc, so a group may be only a fragment of its pathway.

reaction | equation | compartment | EC | gene rule | PMID
4 Hydroxyphenylpyruvateoxygen oxidoreductase | 3-(4-Hydroxyphenyl)pyruvate + O2 → CO2 + Homogentisate | cytosol | 1.13.11.27 | fig_6666666_879901_peg_62 | -
Homogentisateoxygen 1 2 oxidoreductase  decyclizing | O2 + Homogentisate → H+ + 4 Maleylacetoacetate | cytosol | 1.13.11.5 | fig_6666666_879901_peg_759 | -
Maleylacetoacetate isomerase | 4 Maleylacetoacetate → 4 Fumarylacetoacetate | cytosol | 5.2.1.2 | fig_6666666_879901_peg_757 | -
Fumarylacetoacetase | H2O + 4 Fumarylacetoacetate → Acetoacetate + Fumarate + H+ | cytosol | 3.7.1.2 | - | -
2-hydroxyhepta-2,4-diene-1,7-dioate isomerase | 2-Hydroxyhepta-2-4-dienedioate ⇌ 2-Oxohept-3-ene-1,7-dioate | cytosol | - | fig_6666666_879901_peg_3113 or fig_6666666_879901_peg_3338 | -

Subsystem: Tyrosine metabolism